A KEGG organism pathway
Organism: Mannheimia haemolytica 89010807N (Prokaryotes > Bacteria > other Gammaproteobacteria > Mannheimia)
Projected from a reference pathway through KEGG orthologs, so not all of it need apply to this organism.

## Reaction sequence 1
1. D-Fructose 6-phosphate => D-Glucosamine 6-phosphate. L-Glutamine + D-Fructose 6-phosphate <=> L-Glutamate + D-Glucosamine 6-phosphate (R00768, EC 2.6.1.16). Catalysed by glutamine---fructose-6-phosphate transaminase (isomerizing): WC39_13050.
2. D-Glucosamine 6-phosphate => alpha-D-Glucosamine 1-phosphate. alpha-D-Glucosamine 1-phosphate <=> D-Glucosamine 6-phosphate (R02060, EC 5.4.2.10). Catalysed by phosphoglucosamine mutase: glmM (WC39_11645).
3. alpha-D-Glucosamine 1-phosphate => N-Acetyl-alpha-D-glucosamine 1-phosphate. Acetyl-CoA + alpha-D-Glucosamine 1-phosphate <=> CoA + N-Acetyl-alpha-D-glucosamine 1-phosphate (R05332, EC 2.3.1.157). Catalysed by bifunctional UDP-N-acetylglucosamine pyrophosphorylase / glucosamine-1-phosphate N-acetyltransferase: glmU (WC39_07810).
4. N-Acetyl-alpha-D-glucosamine 1-phosphate => UDP-N-acetyl-alpha-D-glucosamine. UTP + N-Acetyl-alpha-D-glucosamine 1-phosphate <=> Diphosphate + UDP-N-acetyl-alpha-D-glucosamine (R00416, EC 2.7.7.23). Catalysed by bifunctional UDP-N-acetylglucosamine pyrophosphorylase / glucosamine-1-phosphate N-acetyltransferase: glmU.
5. UDP-N-acetyl-alpha-D-glucosamine => UDP-N-acetyl-3-(1-carboxyvinyl)-D-glucosamine. Phosphoenolpyruvate + UDP-N-acetyl-alpha-D-glucosamine <=> UDP-N-acetyl-3-(1-carboxyvinyl)-D-glucosamine + Orthophosphate (R00660, EC 2.5.1.7). Catalysed by UDP-N-acetylglucosamine 1-carboxyvinyltransferase: WC39_10985.
6. UDP-N-acetyl-3-(1-carboxyvinyl)-D-glucosamine => UDP-N-acetylmuramate. UDP-N-acetylmuramate + NAD+ <=> UDP-N-acetyl-3-(1-carboxyvinyl)-D-glucosamine + NADH + H+ (R03191, EC 1.3.1.98). Catalysed by UDP-N-acetylmuramate dehydrogenase: murB (WC39_12280). Alternatively: UDP-N-acetylmuramate + NADP+ <=> UDP-N-acetyl-3-(1-carboxyvinyl)-D-glucosamine + NADPH + H+ (R03192, EC 1.3.1.98). Catalysed by UDP-N-acetylmuramate dehydrogenase: murB.

## Reaction sequence 2
1. Sedoheptulose 7-phosphate <=> D-glycero-beta-D-manno-Heptose 7-phosphate (R05645, EC 5.3.1.28). Catalysed by D-sedoheptulose 7-phosphate isomerase: gmhA (WC39_06125).
2. D-glycero-beta-D-manno-Heptose 7-phosphate => D-glycero-beta-D-manno-Heptose 1,7-bisphosphate. ATP + D-glycero-beta-D-manno-Heptose 7-phosphate <=> ADP + D-glycero-beta-D-manno-Heptose 1,7-bisphosphate (R05646, EC 2.7.1.167). Catalysed by D-beta-D-heptose 7-phosphate kinase / D-beta-D-heptose 1-phosphate adenosyltransferase: WC39_09430.
3. D-glycero-beta-D-manno-Heptose 1,7-bisphosphate => D-glycero-beta-D-manno-Heptose 1-phosphate. D-glycero-beta-D-manno-Heptose 1,7-bisphosphate + H2O <=> D-glycero-beta-D-manno-Heptose 1-phosphate + Orthophosphate (R05647, EC 3.1.3.82). Catalysed by D-glycero-D-manno-heptose 1,7-bisphosphate phosphatase: WC39_09360.
4. D-glycero-beta-D-manno-Heptose 1-phosphate => ADP-D-glycero-beta-D-manno-heptose. ATP + D-glycero-beta-D-manno-Heptose 1-phosphate <=> Diphosphate + ADP-D-glycero-beta-D-manno-heptose (R05644, EC 2.7.7.70). Catalysed by D-beta-D-heptose 7-phosphate kinase / D-beta-D-heptose 1-phosphate adenosyltransferase: WC39_09430.
5. ADP-D-glycero-beta-D-manno-heptose <=> ADP-L-glycero-beta-D-manno-heptose (R05176, EC 5.1.3.20). Catalysed by ADP-L-glycero-D-manno-heptose 6-epimerase: rfaD (WC39_01045).

## Reaction sequence 3
1. D-Ribulose 5-phosphate => D-Arabinose 5-phosphate. D-Arabinose 5-phosphate <=> D-Ribulose 5-phosphate (R01530, EC 5.3.1.13). Catalysed by arabinose-5-phosphate isomerase: WC39_13515.
2. D-Arabinose 5-phosphate => 3-Deoxy-D-manno-octulosonate 8-phosphate. 3-Deoxy-D-manno-octulosonate 8-phosphate + Orthophosphate <=> Phosphoenolpyruvate + D-Arabinose 5-phosphate + H2O (R03254, EC 2.5.1.55). Catalysed by 2-dehydro-3-deoxyphosphooctonate aldolase (KDO 8-P synthase): WC39_03125.
3. 3-Deoxy-D-manno-octulosonate 8-phosphate => 3-Deoxy-D-manno-octulosonate. 3-Deoxy-D-manno-octulosonate 8-phosphate + H2O <=> 3-Deoxy-D-manno-octulosonate + Orthophosphate (R03350, EC 3.1.3.45). Catalysed by 3-deoxy-D-manno-octulosonate 8-phosphate phosphatase (KDO 8-P phosphatase): WC39_02265.
4. 3-Deoxy-D-manno-octulosonate => CMP-3-deoxy-D-manno-octulosonate. CTP + 3-Deoxy-D-manno-octulosonate <=> Diphosphate + CMP-3-deoxy-D-manno-octulosonate (R03351, EC 2.7.7.38). Catalysed by 3-deoxy-manno-octulosonate cytidylyltransferase (CMP-KDO synthetase): WC39_03540.

## Reaction sequence 4
1. UDP-N-acetyl-alpha-D-glucosamine => N-Acetyl-D-mannosamine. UDP-N-acetyl-alpha-D-glucosamine + H2O <=> N-Acetyl-D-mannosamine + UDP (R00414, EC 3.2.1.183). Catalysed by UDP-N-acetylglucosamine 2-epimerase (hydrolysing): WC39_04025.
2. N-Acetyl-D-mannosamine => N-Acetylneuraminate. N-Acetylneuraminate + Orthophosphate <=> N-Acetyl-D-mannosamine + Phosphoenolpyruvate + H2O (R01804, EC 2.5.1.56). Catalysed by N-acetylneuraminate synthase: WC39_04015.
3. N-Acetylneuraminate <=> CMP-N-acetylneuraminate. CTP + N-Acetylneuraminate <=> Diphosphate + CMP-N-acetylneuraminate (R01117, EC 2.7.7.43). Catalysed by N-acylneuraminate cytidylyltransferase: WC39_04020.

## Reaction sequence 5
1. alpha-D-Galactose => alpha-D-Galactose 1-phosphate. ATP + alpha-D-Galactose <=> ADP + alpha-D-Galactose 1-phosphate (R01092, EC 2.7.1.6). Catalysed by galactokinase: WC39_10050.
2. alpha-D-Galactose 1-phosphate => UDP-alpha-D-galactose. UDP-glucose + alpha-D-Galactose 1-phosphate <=> D-Glucose 1-phosphate + UDP-alpha-D-galactose (R00955, EC 2.7.7.12). Catalysed by UDPglucose--hexose-1-phosphate uridylyltransferase: WC39_10045.

## Reaction sequence 6
1. UDP-N-acetyl-alpha-D-glucosamine <=> UDP-N-acetyl-D-mannosamine (R00420, EC 5.1.3.14). Catalysed by UDP-N-acetylglucosamine 2-epimerase (non-hydrolysing): WC39_00355.
2. UDP-N-acetyl-D-mannosamine => UDP-N-acetyl-D-mannosaminouronate. UDP-N-acetyl-D-mannosamine + 2 NAD+ + H2O <=> UDP-N-acetyl-D-mannosaminouronate + 2 NADH + 2 H+ (R03317, EC 1.1.1.336). Catalysed by UDP-N-acetyl-D-mannosaminuronic acid dehydrogenase: WC39_00350, WC39_01260.

## Reaction sequence 7 (genes listed for only part of it)
1. Sedoheptulose 7-phosphate <=> D-glycero-alpha-D-manno-Heptose 7-phosphate (R09769, EC 5.3.1.28). Catalysed by D-sedoheptulose 7-phosphate isomerase: gmhA.
2. D-glycero-alpha-D-manno-Heptose 7-phosphate => D-glycero-alpha-D-manno-Heptose 1,7-bisphosphate. Reaction R09770. No gene is listed for this step.
3. D-glycero-alpha-D-manno-Heptose 1,7-bisphosphate => D-glycero-alpha-D-manno-Heptose 1-phosphate. D-glycero-alpha-D-manno-Heptose 1,7-bisphosphate + H2O <=> D-glycero-alpha-D-manno-Heptose 1-phosphate + Orthophosphate (R09771, EC 3.1.3.83). Catalysed by D-glycero-D-manno-heptose 1,7-bisphosphate phosphatase: WC39_09360.
4. D-glycero-alpha-D-manno-Heptose 1-phosphate => GDP-D-glycero-alpha-D-manno-heptose. Reaction R09772. No gene is listed for this step.

## Reaction sequence 8 (genes listed for only part of it)
1. D-Glucose 1-phosphate => dTDP-glucose. Reaction R02328. No gene is listed for this step.
2. dTDP-glucose => dTDP-4-oxo-6-deoxy-D-glucose. dTDP-glucose <=> dTDP-4-oxo-6-deoxy-D-glucose + H2O (R06513, EC 4.2.1.46). Catalysed by dTDP-glucose 4,6-dehydratase: WC39_11710.
3. dTDP-4-oxo-6-deoxy-D-glucose => dTDP-4-amino-4,6-dideoxy-D-galactose. Reaction R04438. No gene is listed for this step.
4. dTDP-4-amino-4,6-dideoxy-D-galactose => dTDP-4-acetamido-4,6-dideoxy-alpha-D-galactose. Acetyl-CoA + dTDP-4-amino-4,6-dideoxy-D-galactose <=> CoA + dTDP-4-acetamido-4,6-dideoxy-alpha-D-galactose (R10142, EC 2.3.1.210). Catalysed by dTDP-4-amino-4,6-dideoxy-D-galactose acyltransferase: WC39_01265.

## Further reactions
* N-Acetyl-D-mannosamine 6-phosphate => N-Acetylneuraminate 9-phosphate. N-Acetylneuraminate 9-phosphate + Orthophosphate <=> N-Acetyl-D-mannosamine 6-phosphate + Phosphoenolpyruvate + H2O (R04435, EC 2.5.1.56). Catalysed by N-acetylneuraminate synthase: WC39_04015.
* D-Mannose 6-phosphate <=> D-Mannose 1-phosphate (R01818, EC 5.4.2.8). Catalysed by phosphomannomutase: WC39_00375.
* 1,6-Anhydro-N-acetyl-beta-muramate => N-Acetylmuramic acid 6-phosphate. ATP + 1,6-Anhydro-N-acetyl-beta-muramate + H2O <=> ADP + N-Acetylmuramic acid 6-phosphate (R12755, EC 2.7.1.170). Catalysed by anhydro-N-acetylmuramic acid kinase: WC39_09350.
* UDP-glucose <=> UDP-alpha-D-galactose (R00291, EC 5.1.3.2). Catalysed by UDP-glucose 4-epimerase: WC39_10530.
* D-Glucose 1-phosphate => ADP-glucose. ATP + D-Glucose 1-phosphate <=> Diphosphate + ADP-glucose (R00948, EC 2.7.7.27). Catalysed by glucose-1-phosphate adenylyltransferase: glgC (WC39_08600).
* alpha-D-Glucose 6-phosphate <=> D-Fructose 6-phosphate (R13199, EC 5.3.1.9). Catalysed by glucose-6-phosphate isomerase: WC39_03935.
* D-Fructose => D-Fructose 6-phosphate. ATP + D-Fructose <=> ADP + D-Fructose 6-phosphate (R00760, EC 2.7.1.4). Catalysed by fructokinase: WC39_11805.

This pathway is Biosynthesis of nucleotide sugars - Mannheimia haemolytica 89010807N.
KEGG pathway mhaq01250
Class: Pathway map

## Modules complete in this genome
* CMP-KDO biosynthesis, ribulose-5P => CMP-KDO (M00063)
* ADP-LDmanHep biosynthesis, sedoheptulose-7P => ADP-LDmanHep (M00064)
* UDP-Gal biosynthesis, Gal => UDP-Gal (M00554)
* CMP-Neu5Ac biosynthesis, bacteria, UDP-GlcNAc => CMP-Neu5Ac (M00922)
* UDP-GlcNAc biosynthesis, prokaryotes, Fru-6P => UDP-GlcNAc (M00909)
* UDP-MurNAc biosynthesis, Fru-6P => UDP-MurNAc (M00995)
* UDP-ManNAcA biosynthesis, UDP-GlcNAc => UDP-ManNAcA (M01014)
